One subsystem of model (rangel10/tesis-repo), a genome-scale metabolic model of Saccharomyces cerevisiae S288C: 121 reactions and 21 genes.

reaction | equation | compartment | EC | gene rule | PMID
2 Dehydro 3 deoxy D arabino heptonate7 phohsphate mitochondrial transport via diffusion | 2-Dehydro-3-deoxy-D-arabino-heptonate 7-phosphate [cytosol] ⇌ 2-Dehydro-3-deoxy-D-arabino-heptonate 7-phosphate [mitochondrion] | several | - | - | -
2 Dehydropantoate mitochondrial transport | 2-Dehydropantoate [cytosol] ⇌ 2-Dehydropantoate [mitochondrion] | several | - | - | -
2 Methylbutanal transport  mitochondrial | 2 methylbutyraldehyde [cytosol] ⇌ 2 methylbutyraldehyde [mitochondrion] | several | - | - | -
2 methyl 1 butanol transport  mitochondrial | 2 methyl 1 butanol [cytosol] ⇌ 2 methyl 1 butanol [mitochondrion] | several | - | - | -
Acetaldehyde mitochondrial diffusion | Acetaldehyde [mitochondrion] ⇌ Acetaldehyde [cytosol] | several | - | - | -
S adenosyl L homocysteine reversible transport  mitochondrial | S-Adenosyl-L-homocysteine [cytosol] ⇌ S-Adenosyl-L-homocysteine [mitochondrion] | several | - | - | -
2 methylpropanal transport  mitochondrial | 2 methylpropanal [cytosol] ⇌ 2 methylpropanal [mitochondrion] | several | - | - | -
2obut transporter  mitochondrial | 2-Oxobutanoate [cytosol] ⇌ 2-Oxobutanoate [mitochondrion] | several | - | - | -
2 oxoadipate transport out of mitochondria via diffusion | 2 Oxoadipate [mitochondrion] → 2 Oxoadipate [cytosol] | several | - | - | -
2 phenylethanol reversible transport  mitochondrial | 2 phenylethanol [mitochondrion] ⇌ 2 phenylethanol [cytosol] | several | - | - | -
3  4 hydroxyphenyl pyruvate mitochondrial transport via proton symport | 3-(4-Hydroxyphenyl)pyruvate [cytosol] + H+ [cytosol] ⇌ 3-(4-Hydroxyphenyl)pyruvate [mitochondrion] + H+ [mitochondrion] | several | - | - | -
Alanine transport from mitochondia to cytoplasm | L-Alanine [mitochondrion] → L-Alanine [cytosol] | several | - | - | -
O acetylcarnintine transport into mitochondria via diffusion | O Acetylcarnitine [cytosol] → O Acetylcarnitine [mitochondrion] | several | - | - | -
Acetate transport  mitochondrial | Acetate [cytosol] ⇌ Acetate [mitochondrion] | several | - | - | -
2 Isopropylmalate transport  diffusion  mitochondrial | 3-Carboxy-3-hydroxy-4-methylpentanoate [cytosol] ⇌ 3-Carboxy-3-hydroxy-4-methylpentanoate [mitochondrion] | several | - | - | -
Adenine reversible transport  mitochondria | Adenine [cytosol] ⇌ Adenine [mitochondrion] | several | - | - | -
3 Carboxy 4 methyl 2 oxopentanoate transport  diffusion  mitochondrial | 3-Carboxy-4-methyl-2-oxopentanoate [cytosol] ⇌ 3-Carboxy-4-methyl-2-oxopentanoate [mitochondrion] | several | - | - | -
S Adenosyl L methionine reversible transport  mitochondrial | S-Adenosyl-L-methionine [cytosol] ⇌ S-Adenosyl-L-methionine [mitochondrion] | several | - | PET8 | -
3 Hexaprenyl 4 5 dihydroxybenzoate transport  mitochondrial | 3 Hexaprenyl 4 5 dihydroxybenzoate [cytosol] ⇌ 3 Hexaprenyl 4 5 dihydroxybenzoate [mitochondrion] | several | - | - | -
ADPATP transporter  mitochondrial | ADP [cytosol] + ATP [mitochondrion] + H+ [cytosol] → ADP [mitochondrion] + ATP [cytosol] + H+ [mitochondrion] | several | - | AAC3 or PET9 or AAC1 | -
Arginine mitochondrial transport via proton symport | L-Arginine [cytosol] + H+ [cytosol] ⇌ L-Arginine [mitochondrion] + H+ [mitochondrion] | several | - | - | -
Asparagine mitochondrial transport via proton transport | L-Asparagine [cytosol] + H+ [cytosol] ⇌ L-Asparagine [mitochondrion] + H+ [mitochondrion] | several | - | - | -
3 methylbutanal transport  mitochondrial | 3 Methylbutanal [cytosol] ⇌ 3 Methylbutanal [mitochondrion] | several | - | - | -
3 methyl 2 oxobutanoate transport  diffusion  mitochondrial | 3-Methyl-2-oxobutanoate [cytosol] ⇌ 3-Methyl-2-oxobutanoate [mitochondrion] | several | - | - | -
Citrate transport  mitochondrial | Citrate [cytosol] + Phosphoenolpyruvate [mitochondrion] ⇌ Citrate [mitochondrion] + Phosphoenolpyruvate [cytosol] | several | - | CTP1 | -
Citrate transport  mitochondrial | Citrate [cytosol] + Isocitrate [mitochondrion] ⇌ Citrate [mitochondrion] + Isocitrate [cytosol] | several | - | CTP1 | -
Citrate transport  mitochondrial | Citrate [cytosol] + L-Malate [mitochondrion] ⇌ Citrate [mitochondrion] + L-Malate [cytosol] | several | - | CTP1 or unknown gene | -
Malate transport  mitochondrial | L-Malate [cytosol] + Phosphate [mitochondrion] ⇌ L-Malate [mitochondrion] + Phosphate [cytosol] | several | - | DIC1 | -
3 Methyl 2 oxopentanoate transport  diffusion  mitochondrial | (S)-3-Methyl-2-oxopentanoate [cytosol] ⇌ (S)-3-Methyl-2-oxopentanoate [mitochondrion] | several | - | - | -
CO2 transport  diffusion   mitochondrial | CO2 [cytosol] ⇌ CO2 [mitochondrion] | several | - | - | -
3 Octaprenyl 4 hydroxybenzoate mitochondrial transport | 3 Hexaprenyl 4 hydroxybenzoate [cytosol] ⇌ 3 Hexaprenyl 4 hydroxybenzoate [mitochondrion] | several | - | - | -
CoA transporter  mitochondrial   irreversible | CoA [cytosol] → CoA [mitochondrion] | several | - | LEU5 | -
4 aminobutanal mitochondrial transport via diffusion | 4-Aminobutanal [cytosol] ⇌ 4-Aminobutanal [mitochondrion] | several | - | - | -
4 aminobutanoate mitochondrial transport via diffusion | 4-Aminobutanoate [cytosol] ⇌ 4-Aminobutanoate [mitochondrion] | several | - | - | -
Carnithine acetylcarnithine carrier  mitochondrial | O Acetylcarnitine [cytosol] + L-Carnitine [mitochondrion] → O Acetylcarnitine [mitochondrion] + L-Carnitine [cytosol] | several | - | CRC1 | -
L carnitine transport out of mitochondria via diffusion | L-Carnitine [mitochondrion] → L-Carnitine [cytosol] | several | - | - | -
4 Aminobenzoate mitochondrial transport via diffusion | 4-Aminobenzoate [cytosol] ⇌ 4-Aminobenzoate [mitochondrion] | several | - | - | -
4 hydroxy 2 oxoglutarate mitochondrial transport via diffusion | 4 Hydroxy 2 oxoglutarate [cytosol] ⇌ 4 Hydroxy 2 oxoglutarate [mitochondrion] | several | - | - | -
CTPCMP antiport | CMP [mitochondrion] + CTP [cytosol] + 2 H+ [cytosol] → CMP [cytosol] + CTP [mitochondrion] + 2 H+ [mitochondrion] | several | - | RIM2 | -
Dihydroxyacetone phosphate transport  mitochondrial | Dihydroxyacetone phosphate [mitochondrion] → Dihydroxyacetone phosphate [cytosol] | several | - | - | -
Dihydrofolate reversible mitochondrial transport | 7,8-Dihydrofolate [cytosol] ⇌ 7,8-Dihydrofolate [mitochondrion] | several | - | - | -
Dhnpt mitochondrial transport | Dihydroneopterin [cytosol] ⇌ Dihydroneopterin [mitochondrion] | several | 5.1.99. | - | -
Dihydropteroate mitochondrial transport via diffusion | Dihydropteroate [cytosol] ⇌ Dihydropteroate [mitochondrion] | several | - | - | -
4 Hydroxybenzoate mitochondrial transport | 4-Hydroxybenzoate [cytosol] ⇌ 4-Hydroxybenzoate [mitochondrion] | several | - | - | -
Trans 4 hydroxy L proline mitochondrial transport via diffusion | Trans 4 Hydroxy L proline [cytosol] ⇌ Trans 4 Hydroxy L proline [mitochondrion] | several | - | - | -
D lactate transport  mitochondrial | H+ [cytosol] + D-Lactate [cytosol] ⇌ H+ [mitochondrion] + D-Lactate [mitochondrion] | several | - | - | -
D lactatepyruvate antiport  mitochondrial | D-Lactate [cytosol] + Pyruvate [mitochondrion] ⇌ D-Lactate [mitochondrion] + Pyruvate [cytosol] | several | - | - | -
Pyruvate mitochondrial transport via proton symport | H+ [cytosol] + Pyruvate [cytosol] ⇌ H+ [mitochondrion] + Pyruvate [mitochondrion] | several | - | - | -
L erythro 4 hydroxyglutamate mitochondrial transport via diffusion | L erythro 4 Hydroxyglutamate [cytosol] ⇌ L erythro 4 Hydroxyglutamate [mitochondrion] | several | - | - | -
D erythrose 4 phosphate mtiochondrial transport via diffusion | D-Erythrose 4-phosphate [cytosol] ⇌ D-Erythrose 4-phosphate [mitochondrion] | several | - | - | -
Ethanol transport to mitochondria  diffusion | Ethanol [cytosol] ⇌ Ethanol [mitochondrion] | several | - | - | -
5 Aminolevulinate mitochondrial transport | 5-Amino-4-oxopentanoate [cytosol] ⇌ 5-Amino-4-oxopentanoate [mitochondrion] | several | - | - | -
Fatty acyl ACP mitochondrial transport | Dodecanoyl-ACP (n-C12:0ACP) [mitochondrion] → Dodecanoyl-ACP (n-C12:0ACP) [cytosol] | several | - | - | -
Fatty acyl ACP mitochondrial transport | Myristoyl-ACP (n-C14:0ACP) [mitochondrion] → Myristoyl-ACP (n-C14:0ACP) [cytosol] | several | - | - | -
Fatty acyl ACP mitochondrial transport | Cis-tetradec-7-enoyl-[acyl-carrier protein] (n-C14:1) [mitochondrion] → Cis-tetradec-7-enoyl-[acyl-carrier protein] (n-C14:1) [cytosol] | several | - | - | -
FADFMN antiport | FAD [cytosol] + FMN [mitochondrion] → FAD [mitochondrion] + FMN [cytosol] | several | - | FLX1 | -
Fatty acyl ACP mitochondrial transport | Palmitoyl-ACP (n-C16:0ACP) [mitochondrion] → Palmitoyl-ACP (n-C16:0ACP) [cytosol] | several | - | - | -
Fatty acyl ACP mitochondrial transport | Cis-hexadec-9-enoyl-[acyl-carrier protein] (n-C16:1) [mitochondrion] → Cis-hexadec-9-enoyl-[acyl-carrier protein] (n-C16:1) [cytosol] | several | - | - | -
Fatty acyl ACP mitochondrial transport | Octadecanoyl-ACP (n-C18:0ACP) [mitochondrion] → Octadecanoyl-ACP (n-C18:0ACP) [cytosol] | several | - | - | -
Fatty acyl ACP mitochondrial transport | Cis-octadec-11-enoyl-[acyl-carrier protein] (n-C18:1) [mitochondrion] → Cis-octadec-11-enoyl-[acyl-carrier protein] (n-C18:1) [cytosol] | several | - | - | -
Fatty acyl ACP mitochondrial transport | Octadecynoyl ACP n C182ACP [mitochondrion] → Octadecynoyl ACP n C182ACP [cytosol] | several | - | - | -
L glutamate transport into mitochondria via hydroxide ion antiport | L-Glutamate [cytosol] + Hydroxide ion [mitochondrion] → L-Glutamate [mitochondrion] + Hydroxide ion [cytosol] | several | - | - | -
Phosphate transport via hydroxide ion symport  mitochondrial | Hydroxide ion [mitochondrion] + Phosphate [cytosol] ⇌ Hydroxide ion [cytosol] + Phosphate [mitochondrion] | several | - | PIC2 | -
Glutamate transport  uniporter   mitochondrial | L-Glutamate [cytosol] → L-Glutamate [mitochondrion] | several | - | AGC1 | -
Glycerol 3 phosphate shuttle | Glycerol 3-phosphate [cytosol] → Glycerol 3-phosphate [mitochondrion] | several | - | - | -
Glycoaldehyde mitochondrial transport | Glycolaldehyde [cytosol] ⇌ Glycolaldehyde [mitochondrion] | several | - | - | -
Glycine mitochondrial transport via proton symport | H+ [cytosol] + Glycine [cytosol] ⇌ Glycine [mitochondrion] + H+ [mitochondrion] | several | - | - | -
Guanosine mitochondrial transport via proton symport | Guanosine [cytosol] + H+ [cytosol] ⇌ Guanosine [mitochondrion] + H+ [mitochondrion] | several | - | - | -
GTPGDP translocase  mitochondrial  electroneutral | GDP [mitochondrion] + GTP [cytosol] + H+ [cytosol] → GDP [cytosol] + GTP [mitochondrion] + H+ [mitochondrion] | several | - | GGC1 | -
Guanine mitochondrial transport via diffusion | Guanine [cytosol] ⇌ Guanine [mitochondrion] | several | - | - | -
H2O transport  mitochondrial | H2O [cytosol] ⇌ H2O [mitochondrion] | several | - | - | -
All trans hexaprenyl diphosphate transport  mitochondrial | All trans Hexaprenyl diphosphate [cytosol] ⇌ All trans Hexaprenyl diphosphate [mitochondrion] | several | - | - | -
Isoleucine transport from mitochondria to cytosol | L-Isoleucine [mitochondrion] → L-Isoleucine [cytosol] | several | - | - | -
Indole 3 acetate mitochondrial transport via diffusion | Indole 3 acetate [cytosol] ⇌ Indole 3 acetate [mitochondrion] | several | - | - | -
Tryptophol transport  mitochondrial | Indole 3 ethanol [cytosol] ⇌ Indole 3 ethanol [mitochondrion] | several | - | - | -
Histidine mitochondrial transport via proton symport | H+ [mitochondrion] + L-Histidine [mitochondrion] ⇌ H+ [cytosol] + L-Histidine [cytosol] | several | - | - | -
Hydroxymethylglutaryl CoA reversible mitochondrial transport | Hydroxymethylglutaryl CoA [cytosol] ⇌ Hydroxymethylglutaryl CoA [mitochondrion] | several | - | - | -
Isopentenyl diphosphate transport  mitochondrial | Isopentenyl diphosphate [cytosol] ⇌ Isopentenyl diphosphate [mitochondrion] | several | - | - | -
Isoamyl alcohol transport  mitochondrial | Isoamyl alcohol [cytosol] ⇌ Isoamyl alcohol [mitochondrion] | several | - | - | -
Isobutyl alcohol transport  mitochondrial | Isobutyl alcohol [cytosol] ⇌ Isobutyl alcohol [mitochondrion] | several | - | - | -
Indole 3 acetaldehyde mitochondrial transport via diffusion | Indole 3 acetaldehyde [cytosol] ⇌ Indole 3 acetaldehyde [mitochondrion] | several | - | - | -
Formate mitochondrial transport | Formate [mitochondrion] → Formate [cytosol] | several | - | - | -
Farnesyl diphosphate transport  mitochondrial | Farnesyl diphosphate [cytosol] ⇌ Farnesyl diphosphate [mitochondrion] | several | - | - | -
Lysine mitochondrial transport via proton symport | H+ [cytosol] + L-Lysine [cytosol] ⇌ H+ [mitochondrion] + L-Lysine [mitochondrion] | several | - | - | -
L lactate transport  mitochondrial | H+ [cytosol] + L-Lactate [cytosol] ⇌ H+ [mitochondrion] + L-Lactate [mitochondrion] | several | - | - | -
Methionine mitochondrial transport via proton symport | H+ [mitochondrion] + L-Methionine [mitochondrion] ⇌ H+ [cytosol] + L-Methionine [cytosol] | several | - | - | -
NH3 mitochondrial transport | Ammonium [cytosol] ⇌ Ammonium [mitochondrion] | several | - | - | -
NMN mitochondrial transport via proton symport | H+ [cytosol] + NMN [cytosol] ⇌ H+ [mitochondrion] + NMN [mitochondrion] | several | - | - | -
O2 transport  diffusion | O2 [cytosol] ⇌ O2 [mitochondrion] | several | - | - | -
Phosphatidylethanolamine mitochondrial transport  yeast specific | Phosphatidylethanolamine yeast specific [cytosol] ⇌ Phosphatidylethanolamine yeast specific [mitochondrion] | several | - | - | -
Oxaloacetate transport  mitochondrial | H+ [cytosol] + Oxaloacetate [cytosol] ⇌ H+ [mitochondrion] + Oxaloacetate [mitochondrion] | several | - | OAC1 | -
Ornithine mitochondrial transport via proton antiport | H+ [cytosol] + Ornithine [mitochondrion] ⇌ H+ [mitochondrion] + Ornithine [cytosol] | several | - | ORT1 | -
Phenylalanine mitochondrial transport via proton symport | H+ [mitochondrion] + L-Phenylalanine [mitochondrion] ⇌ H+ [cytosol] + L-Phenylalanine [cytosol] | several | - | - | -
2 oxodicarboylate transporter  mitochondrial | 2-Oxoglutarate [mitochondrion] + Oxaloglutarate [cytosol] ⇌ 2-Oxoglutarate [cytosol] + Oxaloglutarate [mitochondrion] | several | - | ODC1 or ODC2 | -
Phenylacetaldehyde transport  mitochondrial | Phenylacetaldehyde [cytosol] ⇌ Phenylacetaldehyde [mitochondrion] | several | - | - | -
Panthetheine 4  phosphate reversible mitochondrial transport | Pantetheine 4'-phosphate [cytosol] ⇌ Pantetheine 4'-phosphate [mitochondrion] | several | - | - | -
Phosphate transporter  mitochondrial | H+ [cytosol] + Phosphate [cytosol] ⇌ H+ [mitochondrion] + Phosphate [mitochondrion] | several | - | MIR1 | -
Pantothenate mitochondrial transport | (R)-Pantoate [cytosol] ⇌ (R)-Pantoate [mitochondrion] | several | - | - | -
Adenosine 3  5  bisphosphate mitochondrial transport | Adenosine 3',5'-bisphosphate [cytosol] ⇌ Adenosine 3',5'-bisphosphate [mitochondrion] | several | - | - | -
Phosphatidate reversible transport  mitochondrial  yeast specific | Phosphatidate yeast specific [cytosol] ⇌ Phosphatidate yeast specific [mitochondrion] | several | - | - | -
Protoporphyrinogen IX mitochondrial transport | Protoporphyrinogen IX [cytosol] ⇌ Protoporphyrinogen IX [mitochondrion] | several | - | - | -
All trans Pentaprenyl diphosphate transport  mitochondrial | All trans Pentaprenyl diphosphate [cytosol] ⇌ All trans Pentaprenyl diphosphate [mitochondrion] | several | - | - | -
Quinolinate reversible mitochondrial transport | Quinolinate [cytosol] ⇌ Quinolinate [mitochondrion] | several | - | - | -
Riboflavin reversible mitochondrial transport | Riboflavin [cytosol] ⇌ Riboflavin [mitochondrion] | several | - | - | -
L proline transport  mitochondrial | L-Proline [cytosol] ⇌ L-Proline [mitochondrion] | several | - | - | -
Serine mitochondrial transport via proton symport | H+ [cytosol] + L-Serine [cytosol] ⇌ H+ [mitochondrion] + L-Serine [mitochondrion] | several | - | - | -
PRPP reversible transport  mitochondrial | 5-Phospho-alpha-D-ribose 1-diphosphate [cytosol] ⇌ 5-Phospho-alpha-D-ribose 1-diphosphate [mitochondrion] | several | - | - | -
Thiamine diphosphate transport  mitochondria | Thiamine diphosphate [cytosol] → Thiamine diphosphate [mitochondrion] | several | - | TPC1 | -
Threonine mitochondrial transport via proton symport | H+ [cytosol] + L-Threonine [cytosol] ⇌ H+ [mitochondrion] + L-Threonine [mitochondrion] | several | - | - | -
UTPUMP antiport | 2 H+ [cytosol] + UMP [mitochondrion] + UTP [cytosol] → 2 H+ [mitochondrion] + UMP [cytosol] + UTP [mitochondrion] | several | - | RIM2 | -
Valine reversible mitochondrial transport via proton symport | H+ [cytosol] + L-Valine [cytosol] ⇌ H+ [mitochondrion] + L-Valine [mitochondrion] | several | - | - | -
Tryptophan mitochondrial transport via proton symport | H+ [cytosol] + L-Tryptophan [cytosol] ⇌ H+ [mitochondrion] + L-Tryptophan [mitochondrion] | several | - | - | -
Tyrosine mitochondrial transport via proton symport | H+ [cytosol] + L-Tyrosine [cytosol] ⇌ H+ [mitochondrion] + L-Tyrosine [mitochondrion] | several | - | - | -
Phosphatidylserine mitochondrial  transport  yeast specific | Phosphatidylserine yeast specific [cytosol] ⇌ Phosphatidylserine yeast specific [mitochondrion] | several | - | - | -
Aspartate glutamate transporter | L-Aspartate [mitochondrion] + L-Glutamate [cytosol] → L-Aspartate [cytosol] + L-Glutamate [mitochondrion] | several | - | AGC1 | -
Aspartate mitochondrial transport via proton symport | L-Aspartate [cytosol] + H+ [cytosol] ⇌ L-Aspartate [mitochondrion] + H+ [mitochondrion] | several | - | - | -
Iron  II  uptake  mitochondrial | Fe2+ [cytosol] → Fe2+ [mitochondrion] | several | - | - | -
Iron  II  transport | Fe2+ [mitochondrion] → Fe2+ [cytosol] | several | - | - | -
Fumarate reductase  cytosolicmitochondrial | FADH2 [mitochondrion] + Fumarate [cytosol] → FAD [mitochondrion] + Succinate [cytosol] | several | 1.3.5.1, 1.3.99.1 | FRD1 | -
Succinate transport  mitochondrial | Succinate [cytosol] + Phosphate [mitochondrion] → Succinate [mitochondrion] + Phosphate [cytosol] | several | - | DIC1 | -
Succinate fumarate transport  mitochondrial | Fumarate [mitochondrion] + Succinate [cytosol] → Fumarate [cytosol] + Succinate [mitochondrion] | several | - | SFC1 or DIC1 | -

Subsystem: Transport, Mitochondrial